iPfu, Genome-scale metabolic model of Pyrococcus furiosus Strain DSM 3638 (zhanglab/GEM-iPfu): "Nucleotide metabolism, Purine metabolism"
Organism: an organism or community that the file does not name
5 reactions and 3 genes.

reaction | equation | compartment | EC | gene rule | PMID
AMP phosphoribohydrolase | H2O + AMP -> alpha-D-Ribose 5-phosphate (R5P) + Adenine | cytosol | 3.2.2.4 | PF0166 | -
ATP:D-ribose-5-phosphate diphosphotransferase | ATP + alpha-D-Ribose 5-phosphate (R5P) -> AMP + 5-Phospho-alpha-D-ribose 1-diphosphate (PRPP) | cytosol | 2.7.6.1 | PF0236 | -
Inosine 5-triphosphate pyrophosphohydrolase | H2O + ITP -> Diphosphate + IMP | cytosol | 3.6.1.8 | PF0249 | 10404228
IMP cyclohydrolase (PurO?) | H2O + IMP <-> 5-Formamido-1-(5-phospho-D-ribosyl)imidazole-4-carboxamide | cytosol | 3.5.4.10 | - | 22168471
2'-Deoxyinosine-5'-triphosphate pyrophosphohydrolase (dITPase) | H2O + dITP -> Diphosphate + 2'-Deoxyinosine 5'-phosphate | cytosol | 3.6.1.66 | PF0249 | 10404228